A KEGG organism pathway
Organism: Neisseria cinerea (Prokaryotes > Bacteria > Betaproteobacteria > Neisseria) (part 4 of 5)
The steps and any description are KEGG's general ones. This genome's genes are matched to them by orthology.

## Reaction sequence 58
(4) 4-Amino-5-hydroxymethyl-2-methylpyrimidine diphosphate + 4-Methyl-5-(2-phosphooxyethyl)thiazole <=> Thiamin monophosphate. 4-Amino-5-hydroxymethyl-2-methylpyrimidine diphosphate + 4-Methyl-5-(2-phosphooxyethyl)thiazole <=> Diphosphate + Thiamin monophosphate (R03223, EC 2.5.1.3). Catalysed by thiamine-phosphate pyrophosphorylase: thiE.

## Reaction sequence 59 (genes listed for only part of it)
(1) 3-Phospho-D-glycerate <=> 3-Phosphonooxypyruvate. Reaction R01513. No gene is listed for this step.
(2) 3-Phosphonooxypyruvate <=> O-Phospho-L-serine. O-Phospho-L-serine + 2-Oxoglutarate <=> 3-Phosphonooxypyruvate + L-Glutamate (R04173, EC 2.6.1.52). Catalysed by phosphoserine aminotransferase: serC.
(3) O-Phospho-L-serine <=> L-Serine. O-Phospho-L-serine + H2O <=> L-Serine + Orthophosphate (R00582, EC 3.1.3.3). Catalysed by phosphoserine phosphatase: serB (NCTC10294_01222).

## Reaction sequence 60 (genes listed for only part of it)
(1) Dimethylallyl diphosphate + Isopentenyl diphosphate <=> Geranyl diphosphate. Dimethylallyl diphosphate + Isopentenyl diphosphate <=> Diphosphate + Geranyl diphosphate (R01658, EC 2.5.1.1). Catalysed by farnesyl diphosphate synthase: ispA (NCTC10294_01514).
(2) Geranyl diphosphate + Isopentenyl diphosphate <=> trans,trans-Farnesyl diphosphate. Geranyl diphosphate + Isopentenyl diphosphate <=> Diphosphate + trans,trans-Farnesyl diphosphate (R02003, EC 2.5.1.10). Catalysed by farnesyl diphosphate synthase: ispA.
(3) trans,trans-Farnesyl diphosphate + Isopentenyl diphosphate <=> Geranylgeranyl diphosphate. Reaction R02061. No gene is listed for this step.

## Reaction sequence 61 (genes listed for only part of it)
(1) GMP <=> Guanosine. GMP + H2O <=> Guanosine + Orthophosphate (R01227, EC 3.1.3.5). Catalysed by 5'-nucleotidase: NCTC10294_01471; 5'/3'-nucleotidase: surE.
(2) Guanosine <=> Guanine. Guanosine + Orthophosphate <=> Guanine + alpha-D-Ribose 1-phosphate (R02147, EC 2.4.2.1). Catalysed by purine-nucleoside/S-methyl-5'-thioadenosine phosphorylase / adenosine deaminase: yfiH.
(3) Guanine <=> Xanthine. Reaction R01676. No gene is listed for this step.
(4) Xanthine <=> Urate. Reaction R02103 or R02107. No gene is listed for this step.

## Reaction sequence 62 (genes listed for only part of it)
(1) Sedoheptulose 7-phosphate <=> D-glycero-alpha-D-manno-Heptose 7-phosphate (R09769, EC 5.3.1.28). Catalysed by D-sedoheptulose 7-phosphate isomerase: gmhA.
(2) D-glycero-alpha-D-manno-Heptose 7-phosphate <=> D-glycero-alpha-D-manno-Heptose 1,7-bisphosphate. Reaction R09770. No gene is listed for this step.
(3) D-glycero-alpha-D-manno-Heptose 1,7-bisphosphate <=> D-glycero-alpha-D-manno-Heptose 1-phosphate. D-glycero-alpha-D-manno-Heptose 1,7-bisphosphate + H2O <=> D-glycero-alpha-D-manno-Heptose 1-phosphate + Orthophosphate (R09771, EC 3.1.3.83). Catalysed by D-glycero-D-manno-heptose 1,7-bisphosphate phosphatase: gmhB.
(4) D-glycero-alpha-D-manno-Heptose 1-phosphate <=> GDP-D-glycero-alpha-D-manno-heptose. Reaction R09772. No gene is listed for this step.

## Further reactions
* 3-Oxopropanoate <=> 3-Hydroxypropanoate. 3-Hydroxypropanoate + NADP+ <=> 3-Oxopropanoate + NADPH + H+ (R09289, EC 1.1.1.-). Catalysed by 3-hydroxy acid dehydrogenase / malonic semialdehyde reductase: ydfG (NCTC10294_00890).
* 2-Hydroxymuconate <=> gamma-Oxalocrotonate (R03966, EC 5.3.2.6). Catalysed by 4-oxalocrotonate tautomerase: NCTC10294_00961.
* 2-Hydroxy-5-methyl-cis,cis-muconate <=> 2-Oxo-5-methyl-cis-muconate (R05389, EC 5.3.2.6). Catalysed by 4-oxalocrotonate tautomerase: NCTC10294_00961.
* 2-Oxoglutarate <=> L-Glutamate. L-Glutamate + NADP+ + H2O <=> 2-Oxoglutarate + Ammonia + NADPH + H+ (R00248, EC 1.4.1.4). Catalysed by glutamate dehydrogenase (NADP+): gdhA (NCTC10294_01183).
* S-Adenosylmethioninamine <=> 5'-Methylthioadenosine. S-Adenosylmethioninamine + Putrescine <=> 5'-Methylthioadenosine + Spermidine (R01920, EC 2.5.1.16). Catalysed by spermidine synthase: speE (NCTC10294_00927).
* 5'-Methylthioadenosine <=> 5-Methylthio-D-ribose. 5'-Methylthioadenosine + H2O <=> Adenine + 5-Methylthio-D-ribose (R01401, EC 3.2.2.9). Catalysed by adenosylhomocysteine nucleosidase: mtnN.
* 5'-Methylthioadenosine <=> S-Methyl-5-thio-D-ribose 1-phosphate. 5'-Methylthioadenosine + Orthophosphate <=> Adenine + S-Methyl-5-thio-D-ribose 1-phosphate (R01402, EC 2.4.2.28). Catalysed by purine-nucleoside/S-methyl-5'-thioadenosine phosphorylase / adenosine deaminase: yfiH.
* 4-Methylthio-2-oxobutanoic acid <=> L-Methionine. 4-Methylthio-2-oxobutanoic acid + L-Glutamate <=> L-Methionine + 2-Oxoglutarate (R07396, EC 2.6.1.57). Catalysed by aromatic-amino-acid transaminase: tyrB.
* Uroporphyrinogen III <=> Precorrin 2. 2 S-Adenosyl-L-methionine + Uroporphyrinogen III <=> 2 S-Adenosyl-L-homocysteine + Precorrin 2 (R03194, EC 2.1.1.107). Catalysed by uroporphyrin-III C-methyltransferase: hemX (NCTC10294_00424).
* Geranylgeranyl diphosphate <=> Prephytoene diphosphate. 2 Geranylgeranyl diphosphate <=> Diphosphate + Prephytoene diphosphate (R02065, EC 2.5.1.32). Catalysed by 15-cis-phytoene synthase: crtM_1 (NCTC10294_00761).
* Prephytoene diphosphate <=> 15-cis-Phytoene. Prephytoene diphosphate <=> Diphosphate + 15-cis-Phytoene (R04218, EC 2.5.1.32). Catalysed by 15-cis-phytoene synthase: crtM_1.
* 5-Oxopentanoate <=> Glutarate. 5-Oxopentanoate + NAD+ + H2O <=> Glutarate + NADH + H+ (R02401, EC 1.2.1.20). Catalysed by succinate-semialdehyde dehydrogenase / glutarate-semialdehyde dehydrogenase: gabD (NCTC10294_00972).
* Hydroxypyruvate <=> D-Glycerate. D-Glycerate + NAD+ <=> Hydroxypyruvate + NADH + H+ (R01388, EC 1.1.1.29). Catalysed by glycerate dehydrogenase: hprA (NCTC10294_01581).
* 2-Phosphoglycolate <=> Glycolate. 2-Phosphoglycolate + H2O <=> Glycolate + Orthophosphate (R01334, EC 3.1.3.18). Catalysed by phosphoglycolate phosphatase: ppaX (NCTC10294_00113), gph_2 (NCTC10294_00964).
* Demethylmenaquinol <=> Menaquinol. Demethylmenaquinol + S-Adenosyl-L-methionine <=> Menaquinol + S-Adenosyl-L-homocysteine (R09736, EC 2.1.1.163). Catalysed by demethylmenaquinone methyltransferase / 2-methoxy-6-polyprenyl-1,4-benzoquinol methylase: ubiE.
* Coproporphyrin III <=> Fe-coproporphyrin III. Fe-coproporphyrin III + 2 H+ <=> Coproporphyrin III + Fe2+ (R11329, EC 4.99.1.9). Catalysed by protoporphyrin/coproporphyrin ferrochelatase: hemH.
* (Z)-But-2-ene-1,2,3-tricarboxylate <=> (2S,3R)-3-Hydroxybutane-1,2,3-tricarboxylate. (2S,3R)-3-Hydroxybutane-1,2,3-tricarboxylate <=> (Z)-But-2-ene-1,2,3-tricarboxylate + H2O (R04425, EC 4.2.1.99). Catalysed by aconitate hydratase 2 / 2-methylisocitrate dehydratase: acnB.
* L-Leucine <=> 4-Methyl-2-oxopentanoate. L-Leucine + 2-Oxoglutarate <=> 4-Methyl-2-oxopentanoate + L-Glutamate (R01090, EC 2.6.1.42). Catalysed by branched-chain amino acid aminotransferase: ilvE.
* D-Mannose 6-phosphate <=> D-Mannose 1-phosphate (R01818, EC 5.4.2.8). Catalysed by phosphomannomutase / phosphoglucomutase: algC.
* Oxaloacetate <=> L-Aspartate. L-Aspartate + 2-Oxoglutarate <=> Oxaloacetate + L-Glutamate (R00355, EC 2.6.1.1). Catalysed by aspartate aminotransferase: aspC.
* Pyruvate <=> L-Alanine. L-Alanine + 2-Oxoglutarate <=> Pyruvate + L-Glutamate (R00258, EC 2.6.1.2). Catalysed by alanine-synthesizing transaminase: NCTC10294_00960.
* Anthraniloyl-CoA <=> 2-Methylquinolin-4-ol. Anthraniloyl-CoA + 2 Malonyl-CoA <=> 2-Methylquinolin-4-ol + 3 CO2 + 3 CoA (R12049, EC 2.3.1.-). Catalysed by acyl carrier protein: acpP_1 (NCTC10294_01160), NCTC10294_01161, acpP_2 (NCTC10294_01732).
* Indoleglycerol phosphate <=> Indole. Indoleglycerol phosphate <=> Indole + D-Glyceraldehyde 3-phosphate (R02340, EC 4.2.1.20). Catalysed by tryptophan synthase alpha chain: trpA; tryptophan synthase beta chain: trpB.
* 5,10-Methylenetetrahydrofolate <=> 5-Methyltetrahydrofolate. 5-Methyltetrahydrofolate + NAD+ <=> 5,10-Methylenetetrahydrofolate + NADH + H+ (R07168, EC 1.5.1.54). Catalysed by methylenetetrahydrofolate reductase (NADH): metF (NCTC10294_00870).
* Thiamin monophosphate <=> Thiamine. Thiamin monophosphate + H2O <=> Thiamine + Orthophosphate (R02135, EC 3.1.3.100). Catalysed by ribosome biogenesis GTPase / thiamine phosphate phosphatase: rsgA (NCTC10294_01512).
* UDP-N-acetyl-alpha-D-glucosamine <=> UDP-2-acetamido-4-dehydro-2,6-dideoxyglucose. UDP-N-acetyl-alpha-D-glucosamine <=> UDP-2-acetamido-4-dehydro-2,6-dideoxyglucose + H2O (R10266, EC 4.2.1.135). Catalysed by UDP-N-acetylglucosamine 4,6-dehydratase: capD (NCTC10294_00134).
* L-Threonine <=> 2-Oxobutanoate. L-Threonine <=> 2-Oxobutanoate + Ammonia (R00996, EC 4.3.1.19). Catalysed by threonine dehydratase: ilvA (NCTC10294_00912).
* 7,8-Dihydroneopterin 3'-triphosphate <=> 6-Pyruvoyltetrahydropterin. 7,8-Dihydroneopterin 3'-triphosphate <=> 6-Pyruvoyltetrahydropterin + Triphosphate (R04286, EC 4.2.3.12). Catalysed by 6-pyruvoyltetrahydropterin/6-carboxytetrahydropterin synthase: NCTC10294_00176.
* Ammonia <=> L-Glutamine. ATP + L-Glutamate + Ammonia <=> ADP + Orthophosphate + L-Glutamine (R00253, EC 6.3.1.2). Catalysed by glutamine synthetase: glnA (NCTC10294_00075).
* Reduced FMN <=> FMN. Reduced FMN + NAD+ <=> FMN + NADH + H+ (R05705, EC 1.5.1.36). Catalysed by flavin reductase (NADH): hpaC (NCTC10294_01307).
* L-Serine <=> Pyruvate. L-Serine <=> Pyruvate + Ammonia (R00220, EC 4.3.1.17, 4.3.1.19). Catalysed by L-serine dehydratase: sdaA (NCTC10294_01297); threonine dehydratase: ilvA.
* 8-Amino-7-(carboxyamino)nonanoate <=> Dethiobiotin. 8-Amino-7-(carboxyamino)nonanoate + ATP <=> Dethiobiotin + ADP + Orthophosphate (R12934, EC 6.3.3.3). Catalysed by dethiobiotin synthetase: bioD.
* CDP-4-dehydro-6-deoxy-D-glucose <=> CDP-4-dehydro-3,6-dideoxy-D-glucose. CDP-4-dehydro-3,6-dideoxy-D-glucose + NAD+ + H2O <=> CDP-4-dehydro-6-deoxy-D-glucose + NADH + H+ (R03391, EC 1.17.1.1). Catalysed by CDP-4-dehydro-6-deoxyglucose reductase, E3: ascD (NCTC10294_00595).
* CDP-4-dehydro-6-deoxy-D-glucose <=> CDP-4-dehydro-3,6-dideoxy-D-glucose. CDP-4-dehydro-3,6-dideoxy-D-glucose + NADP+ + H2O <=> CDP-4-dehydro-6-deoxy-D-glucose + NADPH + H+ (R03392, EC 1.17.1.1). Catalysed by CDP-4-dehydro-6-deoxyglucose reductase, E3: ascD.
* UDP-N-acetyl-alpha-D-glucosamine <=> UDP-N-acetyl-2-amino-2-deoxy-D-glucuronate. UDP-N-acetyl-alpha-D-glucosamine + 2 NAD+ + H2O <=> UDP-N-acetyl-2-amino-2-deoxy-D-glucuronate + 2 NADH + 2 H+ (R00421, EC 1.1.1.136). Catalysed by UDP-N-acetyl-D-glucosamine dehydrogenase: algD (NCTC10294_00140).
* S-Adenosyl-L-methionine <=> S-Adenosyl-L-homocysteine. S-Adenosyl-L-methionine + DNA cytosine <=> S-Adenosyl-L-homocysteine + 5-Methylcytosine in DNA (R04858, EC 2.1.1.37). Catalysed by DNA (cytosine-5)-methyltransferase 1: nlaXM (NCTC10294_01465), bspRIM (NCTC10294_01468).
* 1D-myo-Inositol 3-phosphate <=> myo-Inositol. 1D-myo-Inositol 3-phosphate + H2O <=> myo-Inositol + Orthophosphate (R01187, EC 3.1.3.25). Catalysed by myo-inositol-1(or 4)-monophosphatase: suhB_1 (NCTC10294_00606), suhB_2 (NCTC10294_01783).
* gamma-L-Glutamylputrescine <=> gamma-Glutamyl-gamma-aminobutyraldehyde. gamma-L-Glutamylputrescine + H2O + Oxygen <=> gamma-Glutamyl-gamma-aminobutyraldehyde + Ammonia + Hydrogen peroxide (R07415, EC 1.4.3.-). Catalysed by gamma-glutamylputrescine oxidase: puuB (NCTC10294_00268).
* (S)-1-Pyrroline-5-carboxylate <=> L-Proline. L-Proline + NADP+ <=> (S)-1-Pyrroline-5-carboxylate + NADPH + H+ (R01251, EC 1.5.1.2). Catalysed by pyrroline-5-carboxylate reductase: proC (NCTC10294_01605).
* (S)-Malate <=> Pyruvate + CO2. (S)-Malate + NADP+ <=> Pyruvate + CO2 + NADPH + H+ (R00216, EC 1.1.1.40). Catalysed by malate dehydrogenase (oxaloacetate-decarboxylating)(NADP+): maeB (NCTC10294_00302).
* UDP-alpha-D-galactose <=> UDP-glucose. UDP-glucose <=> UDP-alpha-D-galactose (R00291, EC 5.1.3.2). Catalysed by UDP-glucose 4-epimerase: galE (NCTC10294_01618).
* 1-Acyl-sn-glycerol 3-phosphate <=> Phosphatidate. Phosphatidate + CoA <=> 1-Acyl-sn-glycerol 3-phosphate + Acyl-CoA (R02241, EC 2.3.1.51). Catalysed by 1-acyl-sn-glycerol-3-phosphate acyltransferase: plsC_1 (NCTC10294_00807), plsC_2 (NCTC10294_01355).
* (S)-1-Pyrroline-5-carboxylate <=> L-Proline. L-Proline + NAD+ <=> (S)-1-Pyrroline-5-carboxylate + NADH + H+ (R01248, EC 1.5.1.2). Catalysed by pyrroline-5-carboxylate reductase: proC.
* Succinate semialdehyde <=> Succinate. Succinate semialdehyde + NAD+ + H2O <=> Succinate + NADH + H+ (R00713, EC 1.2.1.16, 1.2.1.24). Catalysed by succinate-semialdehyde dehydrogenase / glutarate-semialdehyde dehydrogenase: gabD; succinate-semialdehyde dehydrogenase: sad (NCTC10294_00601).
* Succinate semialdehyde <=> Succinate. Succinate semialdehyde + NADP+ + H2O <=> Succinate + NADPH + H+ (R00714, EC 1.2.1.16, 1.2.1.79). Catalysed by succinate-semialdehyde dehydrogenase / glutarate-semialdehyde dehydrogenase: gabD; succinate-semialdehyde dehydrogenase: sad.
* Prephenate <=> L-Arogenate. Oxaloacetate + L-Arogenate <=> L-Aspartate + Prephenate (R01731, EC 2.6.1.57). Catalysed by aromatic-amino-acid transaminase: tyrB.
* L-Arogenate <=> L-Phenylalanine. L-Arogenate <=> L-Phenylalanine + H2O + CO2 (R00691, EC 4.2.1.51). Catalysed by chorismate mutase / prephenate dehydratase: pheA.
* D-Glucose 1-phosphate <=> D-Glucose 6-phosphate (R08639, EC 5.4.2.2). Catalysed by phosphomannomutase / phosphoglucomutase: algC.
* Hexadecanoic acid <=> Palmitoyl-CoA. ATP + Hexadecanoic acid + CoA <=> AMP + Palmitoyl-CoA + Diphosphate (R01280, EC 6.2.1.3). Catalysed by long-chain-fatty-acid---CoA ligase: fadD_1 (NCTC10294_00634), fadD_2 (NCTC10294_01020).
* Ubiquinone + NADH + H+ => Ubiquinol + NAD+. Ubiquinone + NADH + H+ + 4 H+ <=> Ubiquinol + NAD+ + 4 H+ (R11945, EC 7.1.1.2). Catalysed by NADH-quinone oxidoreductase subunit A: ndhC (NCTC10294_01531); NADH-quinone oxidoreductase subunit B: nuoB (NCTC10294_01530); NADH-quinone oxidoreductase subunit C: nqo5 (NCTC10294_01529); NADH-quinone oxidoreductase subunit D: nuoD (NCTC10294_01528); NADH-quinone oxidoreductase subunit E: nqo2 (NCTC10294_01527); NADH-quinone oxidoreductase subunit F: nqo1 (NCTC10294_01525); NADH-quinone oxidoreductase subunit G: nqo3 (NCTC10294_01524); NADH-quinone oxidoreductase subunit H: nuoH (NCTC10294_01523); NADH-quinone oxidoreductase subunit I: nuoI (NCTC10294_01521); NADH-quinone oxidoreductase subunit J: nuoJ (NCTC10294_01520); NADH-quinone oxidoreductase subunit K: nuoK (NCTC10294_01519); NADH-quinone oxidoreductase subunit L: nuoL (NCTC10294_01518); NADH-quinone oxidoreductase subunit M: nuoM (NCTC10294_01517); NADH-quinone oxidoreductase subunit N: nuoN (NCTC10294_01516).
* D-Ribose 5-phosphate <=> 5-Phospho-alpha-D-ribose 1-diphosphate. ATP + D-Ribose 5-phosphate <=> AMP + 5-Phospho-alpha-D-ribose 1-diphosphate (R01049, EC 2.7.6.1). Catalysed by ribose-phosphate pyrophosphokinase: prs (NCTC10294_00916).
* 2-Oxoadipate <=> Glutaryl-CoA. 2-Oxoadipate + CoA + NAD+ <=> Glutaryl-CoA + CO2 + NADH + H+ (R01933, EC 1.2.1.-). Catalysed by dihydrolipoyl dehydrogenase: lpdA, lpd, pdhD; 2-oxoglutarate dehydrogenase E2 component (dihydrolipoamide succinyltransferase): sucB.
* Malonyl-[acyl-carrier protein] + Hexadecanoyl-[acp] <=> 3-Oxostearoyl-[acp]. Hexadecanoyl-[acp] + Malonyl-[acyl-carrier protein] <=> 3-Oxostearoyl-[acp] + Acyl-carrier protein + CO2 (R07762, EC 2.3.1.179, 2.3.1.41). Catalysed by 3-oxoacyl-[acyl-carrier-protein] synthase I: fabF2_2; 3-oxoacyl-[acyl-carrier-protein] synthase II: fabF2_1, fabF.
* 3-Oxostearoyl-[acp] <=> (3R)-3-Hydroxyoctadecanoyl-[acyl-carrier protein]. 3-Oxostearoyl-[acp] + NADPH + H+ <=> (3R)-3-Hydroxyoctadecanoyl-[acyl-carrier protein] + NADP+ (R07763, EC 1.1.1.100). Catalysed by 3-oxoacyl-[acyl-carrier protein] reductase: fabG-1, fabG.
* (3R)-3-Hydroxyoctadecanoyl-[acyl-carrier protein] <=> (2E)-Octadecenoyl-[acp]. (3R)-3-Hydroxyoctadecanoyl-[acyl-carrier protein] <=> (2E)-Octadecenoyl-[acp] + H2O (R07764, EC 2.3.1.-, 4.2.1.-). Catalysed by 3-hydroxyacyl-[acyl-carrier-protein] dehydratase: fabZ.
* (2E)-Octadecenoyl-[acp] <=> Octadecanoyl-[acyl-carrier protein]. (2E)-Octadecenoyl-[acp] + NADH + H+ <=> Octadecanoyl-[acyl-carrier protein] + NAD+ (R07765, EC 1.3.1.9). Catalysed by enoyl-[acyl-carrier protein] reductase I: fabI.
* Retinol <=> Retinal. Retinol + NAD+ <=> Retinal + NADH + H+ (R02124, EC 1.1.1.1). Catalysed by S-(hydroxymethyl)glutathione dehydrogenase / alcohol dehydrogenase: adhC (NCTC10294_00817); alcohol dehydrogenase, propanol-preferring: adhA (NCTC10294_00197).
* CoA <=> Acyl-carrier protein. CoA + Apo-[acyl-carrier protein] <=> Adenosine 3',5'-bisphosphate + Acyl-carrier protein (R01625, EC 2.7.8.7, 2.7.8.-). Catalysed by holo-[acyl-carrier protein] synthase: acpS (NCTC10294_01248); 4'-phosphopantetheinyl transferase: NCTC10294_01167.
* Propanoyl-CoA <=> Propanoyl phosphate. Propanoyl-CoA + Orthophosphate <=> Propanoyl phosphate + CoA (R00921, EC 2.3.1.8). Catalysed by phosphate acetyltransferase: pta.
* Fumarate <=> L-Aspartate. L-Aspartate <=> Fumarate + Ammonia (R00490, EC 4.3.1.1). Catalysed by aspartate ammonia-lyase: aspA (NCTC10294_00662).
* L-Glutamate <=> L-Glutamine. L-Glutamine + H2O <=> L-Glutamate + Ammonia (R00256, EC 6.3.5.5). Catalysed by carbamoyl-phosphate synthase large subunit: carB; carbamoyl-phosphate synthase small subunit: carA.
* L-Glutamate <=> D-Glutamate (R00260, EC 5.1.1.3). Catalysed by glutamate racemase: glr (NCTC10294_01242).
* L-Glutamate <=> (S)-1-Pyrroline-5-carboxylate. (S)-1-Pyrroline-5-carboxylate + NAD+ + 2 H2O <=> L-Glutamate + NADH + H+ (R00707, EC 1.2.1.88). Catalysed by RHH-type transcriptional regulator, proline utilization regulon repressor / proline dehydrogenase / delta 1-pyrroline-5-carboxylate dehydrogenase: putA.
* 2-Oxoglutarate <=> L-Glutamate. L-Glutamate + NAD+ + H2O <=> 2-Oxoglutarate + Ammonia + NADH + H+ (R00243, EC 1.4.1.2). Catalysed by glutamate dehydrogenase: rocG (NCTC10294_00963).
* (4R)-4-Hydroxy-2-oxoglutarate <=> L-erythro-4-Hydroxyglutamate. L-erythro-4-Hydroxyglutamate + 2-Oxoglutarate <=> (4R)-4-Hydroxy-2-oxoglutarate + L-Glutamate (R05052, EC 2.6.1.1). Catalysed by aspartate aminotransferase: aspC.
* L-erythro-4-Hydroxyglutamate <=> L-1-Pyrroline-3-hydroxy-5-carboxylate. L-1-Pyrroline-3-hydroxy-5-carboxylate + NAD+ + 2 H2O <=> L-erythro-4-Hydroxyglutamate + NADH + H+ (R04444, EC 1.2.1.88). Catalysed by RHH-type transcriptional regulator, proline utilization regulon repressor / proline dehydrogenase / delta 1-pyrroline-5-carboxylate dehydrogenase: putA.
* L-erythro-4-Hydroxyglutamate <=> L-1-Pyrroline-3-hydroxy-5-carboxylate. L-1-Pyrroline-3-hydroxy-5-carboxylate + NADP+ + 2 H2O <=> L-erythro-4-Hydroxyglutamate + NADPH + H+ (R04445, EC 1.2.1.88). Catalysed by RHH-type transcriptional regulator, proline utilization regulon repressor / proline dehydrogenase / delta 1-pyrroline-5-carboxylate dehydrogenase: putA.
* L-erythro-4-Hydroxyglutamate <=> L-4-Hydroxyglutamate semialdehyde. L-erythro-4-Hydroxyglutamate + NADH + H+ <=> L-4-Hydroxyglutamate semialdehyde + NAD+ + H2O (R05051, EC 1.2.1.88). Catalysed by RHH-type transcriptional regulator, proline utilization regulon repressor / proline dehydrogenase / delta 1-pyrroline-5-carboxylate dehydrogenase: putA.
* Glycolaldehyde <=> Glycolate. Glycolaldehyde + NAD+ + H2O <=> Glycolate + NADH + H+ (R01333, EC 1.2.1.21). Catalysed by lactaldehyde dehydrogenase / glycolaldehyde dehydrogenase: aldA (NCTC10294_01745).
* Pyruvate <=> (S)-Lactate. (S)-Lactate + 2 Ferricytochrome c <=> Pyruvate + 2 Ferrocytochrome c + 2 H+ (R00196, EC 1.1.2.3). Catalysed by L-lactate dehydrogenase (cytochrome): lldA (NCTC10294_00579).
* Methylglyoxal <=> Pyruvate. Methylglyoxal + NAD+ + H2O <=> Pyruvate + NADH + H+ (R00203, EC 1.2.1.22). Catalysed by lactaldehyde dehydrogenase / glycolaldehyde dehydrogenase: aldA.
* Pyruvate <=> Acetyl-CoA. Pyruvate + CoA + NAD+ <=> Acetyl-CoA + CO2 + NADH + H+ (R00209, EC 1.2.1.104). Catalysed by pyruvate dehydrogenase E1 component: aceE (NCTC10294_00611); dihydrolipoyl dehydrogenase: lpdA, lpd, pdhD; pyruvate dehydrogenase E2 component (dihydrolipoyllysine-residue acetyltransferase): aceF (NCTC10294_00610).
* Pyruvate <=> (R)-Lactate. (R)-Lactate + NAD+ <=> Pyruvate + NADH + H+ (R00704, EC 1.1.1.28). Catalysed by D-lactate dehydrogenase (quinone): dld (NCTC10294_00563).
* L-Cysteate <=> 3-Sulfopyruvate. L-Cysteate + 2-Oxoglutarate <=> 3-Sulfopyruvate + L-Glutamate (R02433, EC 2.6.1.1). Catalysed by aspartate aminotransferase: aspC.
* D-Alanine <=> D-Alanyl-D-alanine. ATP + 2 D-Alanine <=> ADP + Orthophosphate + D-Alanyl-D-alanine (R01150, EC 6.3.2.4). Catalysed by D-alanine-D-alanine ligase: ddl (NCTC10294_01264).
* 3-Sulfinylpyruvate <=> 3-Sulfino-L-alanine. 3-Sulfino-L-alanine + 2-Oxoglutarate <=> 3-Sulfinylpyruvate + L-Glutamate (R02619, EC 2.6.1.1). Catalysed by aspartate aminotransferase: aspC.
* L-Cysteine + [Enzyme]-cysteine <=> [Enzyme]-S-sulfanylcysteine. [Enzyme]-cysteine + L-Cysteine <=> [Enzyme]-S-sulfanylcysteine + L-Alanine (R07460, EC 2.8.1.7). Catalysed by cysteine desulfurase: iscS (NCTC10294_00577).
* Pyruvate <=> (R)-Lactate. (R)-Lactate + Quinone <=> Pyruvate + Hydroquinone (R11591, EC 1.1.5.12). Catalysed by D-lactate dehydrogenase (quinone): dld.
* Mercaptopyruvate <=> L-Cysteine. L-Cysteine + 2-Oxoglutarate <=> Mercaptopyruvate + Glutamate (R00896, EC 2.6.1.1). Catalysed by aspartate aminotransferase: aspC.
* Oxaloacetate <=> L-Aspartate. L-Aspartate + H2O + Oxygen <=> Oxaloacetate + Ammonia + Hydrogen peroxide (R00357, EC 1.4.3.16). Catalysed by L-aspartate oxidase: nadB.
* Glyoxylate <=> Glycolate. Glycolate + NAD+ <=> Glyoxylate + NADH + H+ (R00717, EC 1.1.1.29). Catalysed by glycerate dehydrogenase: hprA.
* 2-Oxoglutarate <=> Succinyl-CoA. 2-Oxoglutarate + CoA + NAD+ <=> Succinyl-CoA + CO2 + NADH + H+ (R08549, EC 1.2.1.105). Catalysed by 2-oxoglutarate dehydrogenase E1 component: sucA; dihydrolipoyl dehydrogenase: lpdA, lpd, pdhD; 2-oxoglutarate dehydrogenase E2 component (dihydrolipoamide succinyltransferase): sucB.
* (S)-3-Hydroxyisobutyrate <=> (S)-Methylmalonate semialdehyde. (S)-3-Hydroxyisobutyrate + NAD+ <=> (S)-Methylmalonate semialdehyde + NADH + H+ (R05066, EC 1.1.1.31). Catalysed by 3-hydroxyisobutyrate dehydrogenase: garR (NCTC10294_01058).
* (9Z,12Z,15Z)-Octadecatrienoic acid <=> Phosphatidylcholine. Phosphatidylcholine + H2O <=> 1-Acyl-sn-glycero-3-phosphocholine + (9Z,12Z,15Z)-Octadecatrienoic acid (R07859, EC 3.1.1.4). Catalysed by phospholipase A1/A2: NCTC10294_01237.
* (9Z,12Z,15Z)-Octadecatrienoic acid <=> Phosphatidylcholine. Phosphatidylcholine + H2O <=> 2-Acyl-sn-glycero-3-phosphocholine + (9Z,12Z,15Z)-Octadecatrienoic acid (R07860, EC 3.1.1.32). Catalysed by phospholipase A1/A2: NCTC10294_01237.
* 4-Hydroxyphenylacetate <=> 3,4-Dihydroxyphenylacetate. 4-Hydroxyphenylacetate + Oxygen + NADH + H+ <=> 3,4-Dihydroxyphenylacetate + NAD+ + H2O (R02698, EC 1.14.14.9). Catalysed by flavin reductase (NADH): hpaC.
* Itaconate <=> Itaconyl-CoA. ATP + Itaconate + CoA <=> ADP + Orthophosphate + Itaconyl-CoA (R02404, EC 6.2.1.5). Catalysed by succinyl-CoA synthetase alpha subunit: sucD; succinyl-CoA synthetase beta subunit: sucC.
* GTP <=> Guanosine 3'-diphosphate 5'-triphosphate. ATP + GTP <=> AMP + Guanosine 3'-diphosphate 5'-triphosphate (R00429, EC 2.7.6.5). Catalysed by GTP pyrophosphokinase: relA (NCTC10294_01205); GTP diphosphokinase / guanosine-3',5'-bis(diphosphate) 3'-diphosphatase: spoT (NCTC10294_01125).
* Guanosine 3'-diphosphate 5'-triphosphate <=> Guanosine 3',5'-bis(diphosphate). Guanosine 3'-diphosphate 5'-triphosphate + H2O <=> Guanosine 3',5'-bis(diphosphate) + Orthophosphate (R03409, EC 3.6.1.11, 3.6.1.40). Catalysed by exopolyphosphatase / guanosine-5'-triphosphate,3'-diphosphate pyrophosphatase: ppx (NCTC10294_00955).
* Guanosine 3',5'-bis(diphosphate) <=> GDP. Guanosine 3',5'-bis(diphosphate) + H2O <=> GDP + Diphosphate (R00336, EC 3.1.7.2). Catalysed by GTP diphosphokinase / guanosine-3',5'-bis(diphosphate) 3'-diphosphatase: spoT.
* GTP <=> 3',5'-Cyclic GMP. GTP <=> 3',5'-Cyclic GMP + Diphosphate (R00434, EC 4.6.1.1). Catalysed by adenylate cyclase: NCTC10294_01331.
* Guanine <=> GMP. GMP + Diphosphate <=> Guanine + 5-Phospho-alpha-D-ribose 1-diphosphate (R01229, EC 2.4.2.8). Catalysed by hypoxanthine phosphoribosyltransferase: hpt (NCTC10294_01367).
* Xanthine <=> Xanthosine 5'-phosphate. Xanthosine 5'-phosphate + Diphosphate <=> Xanthine + 5-Phospho-alpha-D-ribose 1-diphosphate (R02142, EC 2.4.2.8). Catalysed by hypoxanthine phosphoribosyltransferase: hpt.
* Xanthosine 5'-phosphate <=> Xanthosine. Xanthosine 5'-phosphate + H2O <=> Xanthosine + Orthophosphate (R02719, EC 3.1.3.5). Catalysed by 5'-nucleotidase: NCTC10294_01471; 5'/3'-nucleotidase: surE.
* dGTP <=> dGMP. dGTP + H2O <=> dGMP + Diphosphate (R01855, EC 3.6.1.-). Catalysed by XTP/dITP diphosphohydrolase: NCTC10294_00286.
* Deoxyguanosine <=> dGMP. dGMP + H2O <=> Deoxyguanosine + Orthophosphate (R01968, EC 3.1.3.5). Catalysed by 5'-nucleotidase: NCTC10294_01471; 5'/3'-nucleotidase: surE.
* Dihydrofolate <=> Folate. Dihydrofolate + NAD+ <=> Folate + NADH + H+ (R02235, EC 1.5.1.3). Catalysed by dihydrofolate reductase: folA.
* Folate <=> Tetrahydrofolate. Tetrahydrofolate + 2 NAD+ <=> Folate + 2 NADH + 2 H+ (R00937, EC 1.5.1.3). Catalysed by dihydrofolate reductase: folA.
* Folinic acid <=> 5,10-Methenyltetrahydrofolate. ATP + Folinic acid + H+ <=> ADP + Orthophosphate + 5,10-Methenyltetrahydrofolate (R02301, EC 6.3.3.2). Catalysed by 5-formyltetrahydrofolate cyclo-ligase: NCTC10294_01423.
* Tetrahydrofolate <=> 10-Formyltetrahydrofolate. L-Methionyl-tRNA + 10-Formyltetrahydrofolate <=> Tetrahydrofolate + N-Formylmethionyl-tRNA (R03940, EC 2.1.2.9). Catalysed by methionyl-tRNA formyltransferase: fmt (NCTC10294_01632).
* Tetrahydrofolate <=> 5,10-Methenyltetrahydrofolate. 5'-Phosphoribosylglycinamide + 5,10-Methenyltetrahydrofolate + H2O <=> 5'-Phosphoribosyl-N-formylglycinamide + Tetrahydrofolate (R04326, EC 2.1.2.2). Catalysed by phosphoribosylglycinamide formyltransferase 1: purN.
* Folate <=> Tetrahydrofolate. Tetrahydrofolate + 2 NADP+ <=> Folate + 2 NADPH + 2 H+ (R00940, EC 1.5.1.3). Catalysed by dihydrofolate reductase: folA.
* Dihydrofolate <=> Folate. Dihydrofolate + NADP+ <=> Folate + NADPH + H+ (R02236, EC 1.5.1.3). Catalysed by dihydrofolate reductase: folA.
* Thiosulfate <=> Sulfite. Thiosulfate + Cyanide ion <=> Sulfite + Thiocyanate (R01931, EC 2.8.1.1). Catalysed by thiosulfate sulfurtransferase: pspE (NCTC10294_00429).
* P1,P4-Bis(5'-adenosyl)tetraphosphate <=> ADP. P1,P4-Bis(5'-adenosyl)tetraphosphate + H2O <=> 2 ADP (R00125, EC 3.6.1.41). Catalysed by bis(5'-nucleosyl)-tetraphosphatase (symmetrical): apaH (NCTC10294_00294).
* Adenosine <=> Adenine. Adenosine + Orthophosphate <=> Adenine + alpha-D-Ribose 1-phosphate (R01561, EC 2.4.2.1). Catalysed by purine-nucleoside/S-methyl-5'-thioadenosine phosphorylase / adenosine deaminase: yfiH.
* AMP <=> Adenine. AMP + Diphosphate <=> Adenine + 5-Phospho-alpha-D-ribose 1-diphosphate (R00190, EC 2.4.2.7). Catalysed by adenine phosphoribosyltransferase: apt (NCTC10294_01128).
* ATP <=> 3',5'-Cyclic AMP. ATP <=> 3',5'-Cyclic AMP + Diphosphate (R00089, EC 4.6.1.1). Catalysed by adenylate cyclase: NCTC10294_01331.
* dADP <=> dAMP. ATP + dAMP <=> ADP + dADP (R01547, EC 2.7.4.3). Catalysed by adenylate kinase: adk.
* dAMP <=> Deoxyadenosine. dAMP + H2O <=> Deoxyadenosine + Orthophosphate (R02088, EC 3.1.3.5). Catalysed by 5'-nucleotidase: NCTC10294_01471; 5'/3'-nucleotidase: surE.
* 1-(5'-Phosphoribosyl)-5-amino-4-imidazolecarboxamide <=> 5-Amino-4-imidazolecarboxyamide. 1-(5'-Phosphoribosyl)-5-amino-4-imidazolecarboxamide + Diphosphate <=> 5-Amino-4-imidazolecarboxyamide + 5-Phospho-alpha-D-ribose 1-diphosphate (R04378, EC 2.4.2.7). Catalysed by adenine phosphoribosyltransferase: apt.
* IMP <=> Hypoxanthine. IMP + Diphosphate <=> Hypoxanthine + 5-Phospho-alpha-D-ribose 1-diphosphate (R01132, EC 2.4.2.8). Catalysed by hypoxanthine phosphoribosyltransferase: hpt.
* Dimethylallyl diphosphate <=> tRNA containing 6-isopentenyladenosine. Dimethylallyl diphosphate + tRNA adenine <=> Diphosphate + tRNA containing 6-isopentenyladenosine (R01122, EC 2.5.1.75). Catalysed by tRNA dimethylallyltransferase: miaA (NCTC10294_00881).
* 3-Methyl-2-oxobutanoic acid <=> L-Valine. L-Valine + Pyruvate <=> 3-Methyl-2-oxobutanoic acid + L-Alanine (R01215, EC 2.6.1.66). Catalysed by valine--pyruvate aminotransferase: avtA (NCTC10294_00133); alanine-synthesizing transaminase: NCTC10294_00960.
* D-Fructose 1-phosphate <=> Glycerone phosphate. D-Fructose 1-phosphate <=> Glycerone phosphate + D-Glyceraldehyde (R02568, EC 4.1.2.13). Catalysed by fructose-bisphosphate aldolase, class II: fda.
* D-Mannose <=> D-Mannose 6-phosphate. Protein N(pi)-phospho-L-histidine + D-Mannose <=> Protein histidine + D-Mannose 6-phosphate (R02630, EC 2.7.1.191). Catalysed by mannose PTS system EIIA component: manX (NCTC10294_01366).
* beta-D-Glucose <=> beta-D-Glucose 6-phosphate. ATP + beta-D-Glucose <=> ADP + beta-D-Glucose 6-phosphate (R01600, EC 2.7.1.2). Catalysed by glucokinase: glk.
* CTP <=> CMP. CTP + H2O <=> CMP + Diphosphate (R00515, EC 3.6.1.-). Catalysed by nucleoside triphosphate pyrophosphatase: yhdE (NCTC10294_00253).
* CMP <=> Cytidine. CMP + H2O <=> Cytidine + Orthophosphate (R00511, EC 3.1.3.5). Catalysed by 5'-nucleotidase: NCTC10294_01471; 5'/3'-nucleotidase: surE.
* CDP <=> CMP. ATP + CMP <=> ADP + CDP (R00512, EC 2.7.4.25). Catalysed by CMP/dCMP kinase: cmk (NCTC10294_00813).
* dCTP <=> dUTP. dCTP + H2O <=> dUTP + Ammonia (R02325, EC 3.5.4.13). Catalysed by dCTP deaminase: dcd (NCTC10294_00937).
* dUDP <=> dUMP. ATP + dUMP <=> ADP + dUDP (R02098, EC 2.7.4.9). Catalysed by dTMP kinase: tmk.
* L-Serine <=> Dehydroalanine. L-Serine <=> Dehydroalanine + H2O (R00590, EC 4.3.1.17). Catalysed by L-serine dehydratase: sdaA.
* L-Serine <=> 5,10-Methylenetetrahydromethanopterin. L-Serine + 5,6,7,8-Tetrahydromethanopterin <=> 5,10-Methylenetetrahydromethanopterin + Glycine + H2O (R09099, EC 2.1.2.1). Catalysed by glycine hydroxymethyltransferase: glyA.
* N-Acetyl-D-glucosamine <=> N-Acetyl-alpha-D-glucosamine 1-phosphate. N-Acetyl-D-glucosamine + ATP <=> N-Acetyl-alpha-D-glucosamine 1-phosphate + ADP (R08968, EC 2.7.1.162, 2.7.1.-). Catalysed by N-acetylmuramate 1-kinase: NCTC10294_01497.

The pathway described above: Metabolic pathways - Neisseria cinerea
KEGG pathway ncz01100
